Cardiolipin Biosynthesis CL(i-13:0/20:0/22:0/23:0) (SMP0329041, PW334732)

Organism: Mus musculus
Category: Metabolite Pathway / Metabolic
Propagated by homology from PW247960

Description
Cardiolipin (CL) is an important component of the inner mitochondrial membrane where it constitutes about 20% of the total lipid composition. It is essential for the optimal function of numerous enzymes that are involved in mitochondrial energy metabolism (Wikipedia). Cardiolipin biosynthesis occurs mainly in the mitochondria, but there also exists an alternative synthesis route for CDP-diacylglycerol that takes place in the endoplasmic reticulum. This second route may supplement this pathway. All membrane-localized enzymes are coloured dark green in the image. First, dihydroxyacetone phosphate (or glycerone phosphate) from glycolysis is used by the cytosolic enzyme glycerol-3-phosphate dehydrogenase [NAD(+)] to synthesize sn-glycerol 3-phosphate. Second, the mitochondrial outer membrane enzyme glycerol-3-phosphate acyltransferase esterifies an acyl-group to the sn-1 position of sn-glycerol 3-phosphate to form 1-acyl-sn-glycerol 3-phosphate (lysophosphatidic acid or LPA). Third, the enzyme 1-acyl-sn-glycerol-3-phosphate acyltransferase converts LPA into phosphatidic acid (PA or 1,2-diacyl-sn-glycerol 3-phosphate) by esterifying an acyl-group to the sn-2 position of the glycerol backbone. PA is then transferred to the inner mitochondrial membrane to continue cardiolipin synthesis. Fourth, magnesium-dependent phosphatidate cytidylyltransferase catalyzes the conversion of PA into CDP-diacylglycerol. Fifth, CDP-diacylglycerol--glycerol-3-phosphate 3-phosphatidyltransferase synthesizes phosphatidylglycerophosphate (PGP). Sixth, phosphatidylglycerophosphatase and protein-tyrosine phosphatase dephosphorylates PGP to form phosphatidylglycerol (PG). Last, cardiolipin synthase catalyzes the synthesis of cardiolipin by transferring a phosphatidyl group from a second CDP-diacylglycerol to PG. It requires a divalent metal cation cofactor.

Proteins
Glycerol-3-phosphate dehydrogenase [NAD(+)], cytoplasmic (Gpd1, P13707); Glycerol-3-phosphate dehydrogenase [NAD(+)], cytoplasmic (Gpd1, Q5DTS5); 1-Acyl-sn-glycerol-3-phosphate acyltransferase epsilon (Agpat5, Q9D1E8); 1-acyl-sn-glycerol-3-phosphate acyltransferase epsilon (Agpat5, Q8CGN6); Phosphatidate cytidylyltransferase 2 (Cds2, Q99L43); Phosphatidate cytidylyltransferase 2 (Cds2, Q6NSU1); CDP-diacylglycerol--glycerol-3-phosphate 3-phosphatidyltransferase, mitochondrial (Pgs1, Q8BHF7); CDP-diacylglycerol--glycerol-3-phosphate 3-phosphatidyltransferase, mitochondrial (Pgs1, Q8R4R7); Phosphatidylglycerophosphatase and protein-tyrosine phosphatase 1 (Ptpmt1, Q66GT5); Phosphatidylglycerophosphatase and protein-tyrosine phosphatase 1 (Ptpmt1, Q9D622); Glycerol-3-phosphate acyltransferase; Cardiolipin synthase

Genes in the diagram
Gpam, Crls1

Metabolites
Coenzyme A; Cytidine monophosphate; Cytidine triphosphate; Dihydroxyacetone phosphate; Eicosanoyl-CoA; Glycerol 3-phosphate; Hydrogen Ion; Isotridecanoyl-CoA; LysoPA(i-13:0/0:0); NAD; NADH; PG(16:0/16:0); Phosphate; Pyrophosphate; Water

Reactions among these elements
1. Dihydroxyacetone phosphate + NADH => Glycerol 3-phosphate + NAD; enzyme: Glycerol-3-phosphate dehydrogenase [NAD(+)], cytoplasmic (Gpd1)
2. Isotridecanoyl-CoA + Glycerol 3-phosphate => Coenzyme A + LysoPA(i-13:0/0:0); enzyme: Glycerol-3-phosphate acyltransferase

References
PMID 3027100, PMID 3755721, PMID 3015943, PMID 1721057, PMID 16682971, PMID 16141072